Transport [c, e] in Saccharomyces cerevisiae S288C
Subsystem of Model Exported from COBRA Toolbox (hongzhonglu/yeast_GEM_multi_omics_analysis), a genome-scale metabolic model of Saccharomyces cerevisiae S288C. It holds 189 reactions and 76 genes.

- (R,R)-2,3-butanediol (s_0035) <=> (R,R)-2,3-butanediol (s_0036) in the cytoplasm. (R,R)-butanediol transport, no gene assigned.
- 2-methylbutyl acetate (s_0172) => 2-methylbutyl acetate (s_0173) in the cytoplasm. 2-methylbutyl transport, no gene assigned.
- gamma-aminobutyrate (s_0736) + H+ (s_0796) => gamma-aminobutyrate (s_0734) + H+ (s_0794) in the cytoplasm. 4-aminobutyrate transport, encoded by UGA4 or PUT4.
- 5-formyltetrahydrofolic acid (s_0320) <=> 5-formyltetrahydrofolic acid (s_0319) in the cytoplasm. 5-formyltetrahydrofolic acid transport, no gene assigned.
- acetate (s_0362) <=> acetate (s_0364) in the cytoplasm. acetate transport, encoded by ADY2.
- ethyl acetate (s_0685) => ethyl acetate (s_0686) in the cytoplasm. acetic ester transport, no gene assigned.
- ammonium (s_0420) <=> ammonium (s_0419) in the cytoplasm. ammonia transport, encoded by ATO3 or MEP1 or MEP2 or MEP3.
- D-fructose (s_0554) => D-fructose (s_0553) in the cytoplasm. D-fructose transport, encoded by HXT15 or HXT7 or HXT6 or HXT3 or HXT13 or HXT10 or HXT4 or HXT1 or HXT5 or HXT8 or HXT9 or HXT16 or HXT2 or HXT17 or HXT11. equation curated (Issue #332)
- D-galactose (s_0559) + H+ (s_0796) => D-galactose (s_0558) + H+ (s_0794) in the cytoplasm. D-galactose transport, encoded by HXT10 or HXT9 or GAL2 or HXT14 or HXT11.
- D-mannose (s_0572) + H+ (s_0796) => D-mannose (s_0571) + H+ (s_0794) in the cytoplasm. D-mannose transport, encoded by HXT15 or HXT7 or HXT1 or HXT6 or HXT3 or HXT13 or HXT10 or HXT5 or HXT8 or HXT9 or HXT16 or HXT17 or HXT11.
- folate (s_0720) <=> folate (s_0719) in the cytoplasm. folic acid transport, no gene assigned.
- D-glucose (s_0565) => D-glucose (s_0563) in the cytoplasm. glucose transport, encoded by HXT15 or MPH2 or HXT7 or HXT6 or HXT3 or STL1 or HXT13 or HXT10 or HXT4 or HXT1 or HXT5 or HXT8 or HXT9 or HXT16 or MPH3 or GAL2 or HXT2 or HXT17 or HXT11 or CIN10.
- H+ (s_0796) + L-glycine (s_1004) <=> H+ (s_0794) + L-glycine (s_1003) in the cytoplasm. glycine transport, encoded by AGP1 or GAP1 or TAT2 or PUT4 or DIP5.
- iron(2+) (s_0925) => iron(2+) (s_0924) in the cytoplasm. iron (II) transport, encoded by FET4 or FET3.
- isoamyl acetate (s_0927) => isoamyl acetate (s_0928) in the cytoplasm. isoamyl acetate transport, no gene assigned.
- isobutyl acetate (s_0935) => isobutyl acetate (s_0936) in the cytoplasm. isobutyl acetate transport, no gene assigned.
- H+ (s_0796) + L-alanine (s_0956) <=> H+ (s_0794) + L-alanine (s_0955) in the cytoplasm. L-alanine transport, encoded by AGP1 or GAP1 or PUT4 or DIP5.
- H+ (s_0796) + L-asparagine (s_0970) <=> H+ (s_0794) + L-asparagine (s_0969) in the cytoplasm. L-asparagine transport, encoded by AGP1 or GNP1 or GAP1 or DIP5.
- H+ (s_0796) + L-aspartate (s_0974) <=> H+ (s_0794) + L-aspartate (s_0973) in the cytoplasm. L-aspartate transport, encoded by AGP3 or GAP1 or DIP5.
- (R)-carnitine (s_0022) <=> (R)-carnitine (s_0021) in the cytoplasm. L-carnitine transport, encoded by AGP2.
- H+ (s_0796) + L-cysteine (s_0982) <=> H+ (s_0794) + L-cysteine (s_0981) in the cytoplasm. L-cystine transport, encoded by BAP2 or TAT1 or AGP1 or BAP3 or GNP1 or GAP1 or TAT2.
- H+ (s_0796) + L-glutamate (s_0992) <=> H+ (s_0794) + L-glutamate (s_0991) in the cytoplasm. L-glutamate transport, encoded by AGP1 or AGP3 or GAP1 or DIP5.
- H+ (s_0796) + L-glutamine (s_1000) <=> H+ (s_0794) + L-glutamine (s_0999) in the cytoplasm. L-glutamine transport, encoded by AGP1 or GNP1 or GAP1 or DIP5.
- H+ (s_0796) + L-histidine (s_1007) <=> H+ (s_0794) + L-histidine (s_1006) in the cytoplasm. L-histidine transport, encoded by TAT1 or HIP1 or GAP1.
- H+ (s_0796) + L-isoleucine (s_1017) <=> H+ (s_0794) + L-isoleucine (s_1016) in the cytoplasm. L-isoleucine transport, encoded by BAP2 or TAT1 or AGP1 or BAP3 or GAP1.
- H+ (s_0796) + L-leucine (s_1022) <=> H+ (s_0794) + L-leucine (s_1021) in the cytoplasm. L-leucine transport, encoded by BAP2 or TAT1 or AGP1 or BAP3 or GNP1 or GAP1.
- H+ (s_0796) + L-methionine (s_1030) <=> H+ (s_0794) + L-methionine (s_1029) in the cytoplasm. L-methionine transport, encoded by BAP2 or AGP1 or BAP3 or GNP1 or MUP1 or MUP3 or GAP1.
- H+ (s_0796) + L-phenylalanine (s_1033) <=> H+ (s_0794) + L-phenylalanine (s_1032) in the cytoplasm. L-phenylalanine transport, encoded by BAP2 or AGP1 or BAP3 or GAP1 or TAT2.
- H+ (s_0796) + L-proline (s_1036) <=> H+ (s_0794) + L-proline (s_1035) in the cytoplasm. L-proline transport, encoded by GAP1 or PUT4.
- H+ (s_0796) + L-serine (s_1041) <=> H+ (s_0794) + L-serine (s_1039) in the cytoplasm. L-serine transport, encoded by AGP1 or GNP1 or AGP3 or GAP1 or DIP5 or TMS1.
- H+ (s_0796) + L-threonine (s_1046) <=> H+ (s_0794) + L-threonine (s_1045) in the cytoplasm. L-threonine transport, encoded by AGP1 or GNP1 or GAP1.
- H+ (s_0796) + L-tryptophan (s_1049) <=> H+ (s_0794) + L-tryptophan (s_1048) in the cytoplasm. L-tryptophan transport, encoded by BAP2 or TAT1 or BAP3 or GAP1 or TAT2.
- H+ (s_0796) + L-tyrosine (s_1052) <=> H+ (s_0794) + L-tyrosine (s_1051) in the cytoplasm. L-tyrosine transport, encoded by BAP2 or TAT1 or AGP1 or BAP3 or GAP1 or TAT2.
- H+ (s_0796) + L-valine (s_1057) <=> H+ (s_0794) + L-valine (s_1056) in the cytoplasm. L-valine transport, encoded by BAP2 or TAT1 or AGP1 or BAP3 or GAP1.
- phenethyl acetate (s_1316) => phenethyl acetate (s_1317) in the cytoplasm. phenethyl acetate transport, no gene assigned.
- H+ (s_0796) + phosphate (s_1324) <=> H+ (s_0794) + phosphate (s_1322) in the cytoplasm. phosphate transport, encoded by PHO89 or PHO87 or PHO90 or PHO84 or PHO91.
- H+ (s_0796) + potassium (s_1374) <=> H+ (s_0794) + potassium (s_1373) in the cytoplasm. potassium transport, encoded by NHX1 or TRK1.
- H+ (s_0794) + putrescine (s_1390) <=> H+ (s_0796) + putrescine (s_1389) in the cytoplasm. putrescine transport, encoded by TPO1 or TPO4.
- H+ (s_0796) + sodium (s_1437) <=> H+ (s_0794) + sodium (s_1438) in the cytoplasm. sodium proton antiporter, encoded by NHX1 or NHA1.
- H+ (s_0794) + spermidine (s_1440) <=> H+ (s_0796) + spermidine (s_1439) in the cytoplasm. spermidine transport, encoded by AGP2 or DUR3 or GAP1 or TPO1 or TPO4 or SAM3.
- H+ (s_0794) + spermine (s_1443) <=> H+ (s_0796) + spermine (s_1442) in the cytoplasm. spermine transport, encoded by TPO2 or TPO1 or TPO4 or TPO3.
- sulphate (s_1468) => sulphate (s_1467) in the cytoplasm. sulfate uniport, encoded by SUL1 or SUL2.
- taurine (s_1471) <=> taurine (s_1472) in the cytoplasm. taurine transport, no gene assigned.
- H2O (s_0805) <=> H2O (s_0803) in the cytoplasm. water diffusion, encoded by AQY2 or AQY1.
- 2-isopropylmalate (s_0162) <=> 2-isopropylmalate (s_0163) in the cytoplasm. 2-isopropylmalate transport, no gene assigned.
- 2-methylbutanol (s_0169) <=> 2-methylbutanol (s_0170) in the cytoplasm. 2-methyl-1-butanol transport, no gene assigned.
- 2-methylbutanal (s_0166) <=> 2-methylbutanal (s_0167) in the cytoplasm. 2-methylbutanal transport, no gene assigned.
- isobutyraldehyde (s_0937) <=> isobutyraldehyde (s_0938) in the cytoplasm. 2-methylpropanal transport, no gene assigned.
- 2-phenylethanol (s_0186) <=> 2-phenylethanol (s_0185) in the cytoplasm. 2-phenylethanol transport, no gene assigned.
- (S)-3-methyl-2-oxopentanoate (s_0058) <=> (S)-3-methyl-2-oxopentanoate (s_0056) in the cytoplasm. 3-methyl-oxopentanoate trasport, no gene assigned.
- 3-methylbutanal (s_0234) <=> 3-methylbutanal (s_0235) in the cytoplasm. 3-methylbutanal transport, no gene assigned. MetaNetX ID curated (PR #220)
- 4-aminobenzoate (s_0271) <=> 4-aminobenzoate (s_0272) in the cytoplasm. 4-aminobenzoate transport, no gene assigned.
- 7,8-diaminononanoate (s_0342) <=> 7,8-diaminononanoate (s_0341) in the cytoplasm. 7,8-diaminononanoate transport, no gene assigned.
- acetaldehyde (s_0360) <=> acetaldehyde (s_0359) in the cytoplasm. acetaldehyde transport, no gene assigned.
- citrate (s_0523) <=> citrate (s_0522) in the cytoplasm. citrate transport, no gene assigned.
- CO2 (s_0456) <=> CO2 (s_0458) in the cytoplasm. CO2 transport, no gene assigned.
- alpha-D-glucosamine 6-phosphate (s_0413) <=> alpha-D-glucosamine 6-phosphate (s_0412) in the cytoplasm. D-glucosamine 6-phosphate uniport, no gene assigned.
- 2'-deoxyadenosine (s_0133) => 2'-deoxyadenosine (s_0132) in the cytoplasm. deoxyadenosine transport, no gene assigned.
- deoxycytidine (s_0611) => deoxycytidine (s_0610) in the cytoplasm. deoxycytidine transport, no gene assigned.
- 2'-deoxyguanosine (s_0135) => 2'-deoxyguanosine (s_0134) in the cytoplasm. deoxyguanosine transport, no gene assigned.
- 2'-deoxyinosine (s_0137) => 2'-deoxyinosine (s_0136) in the cytoplasm. deoxyinosine transport, no gene assigned.
- dTTP (s_0651) <=> dTTP (s_0650) in the cytoplasm. dTTP uniport, no gene assigned.
- ethanol (s_0680) <=> ethanol (s_0681) in the cytoplasm. ethanol transport, no gene assigned.
- myristate (s_1163) <=> myristate (s_1161) in the cytoplasm. myristate (n-C14:0) transport, no gene assigned.
- fumarate (s_0726) <=> fumarate (s_0725) in the cytoplasm. formate transport, no gene assigned.
- glycolaldehyde (s_0776) <=> glycolaldehyde (s_0775) in the cytoplasm. glycoaldehyde transport, no gene assigned.
- guanosine (s_0791) => guanosine (s_0790) in the cytoplasm. guanosine transport, no gene assigned.
- H+ (s_0796) => H+ (s_0794) in the cytoplasm. H+ diffusion, no gene assigned.
- hypoxanthine (s_0844) <=> hypoxanthine (s_0843) in the cytoplasm. hypoxanthine transport, no gene assigned.
- indol-3-ylacetaldehyde (s_0850) <=> indol-3-ylacetaldehyde (s_0851) in the cytoplasm. indole-3-acetaldehyde transport, no gene assigned.
- inosine (s_0857) => inosine (s_0856) in the cytoplasm. inosine transport, no gene assigned.
- isoamylol (s_0929) <=> isoamylol (s_0930) in the cytoplasm. isoamyl alcohol transport, no gene assigned.
- isobutanol (s_0932) <=> isobutanol (s_0933) in the cytoplasm. isobutyl alcohol transport, no gene assigned.
- L-arabinitol (s_0962) <=> L-arabinitol (s_0961) in the cytoplasm. L-arabinitol transport, no gene assigned.
- L-homoserine (s_1015) <=> L-homoserine (s_1014) in the cytoplasm. L-homoserine transport, no gene assigned.
- (S)-malate (s_0067) <=> (S)-malate (s_0066) in the cytoplasm. L-malate transport, no gene assigned.
- (S)-malate (s_0067) + 2-oxoglutarate (s_0180) <=> (S)-malate (s_0066) + 2-oxoglutarate (s_0181) in the cytoplasm. alpha-ketoglutarate/malate transporter, no gene assigned.
- 2-oxoglutarate (s_0181) <=> 2-oxoglutarate (s_0180) in the cytoplasm. 2-oxoglutarate transport, no gene assigned.
- L-sorbose (s_1044) <=> L-sorbose (s_1043) in the cytoplasm. L-sorbose transport, encoded by HXT15 or HXT7 or HXT6 or HXT3 or HXT13 or HXT10 or HXT4 or HXT5 or HXT8 or HXT9 or HXT16 or HXT17 or HXT11.
- NMN (s_1225) => NMN (s_1224) in the cytoplasm. NMN transport, no gene assigned.
- oxygen (s_1277) <=> oxygen (s_1275) in the cytoplasm. O2 transport, no gene assigned.
- oxaloacetate (s_1271) <=> oxaloacetate (s_1272) in the cytoplasm. oxaloacetate transport, no gene assigned.
- adenosine 3',5'-bismonophosphate (s_0391) <=> adenosine 3',5'-bismonophosphate (s_0390) in the cytoplasm. PAP uniport, no gene assigned.
- phenylacetaldehyde (s_1318) <=> phenylacetaldehyde (s_1319) in the cytoplasm. phenylacetaldehyde transport, no gene assigned.
- riboflavin (s_1406) => riboflavin (s_1405) in the cytoplasm. riboflavin transport, encoded by MCH5.
- succinate (s_1459) <=> succinate (s_1458) in the cytoplasm. succinate transport, no gene assigned.
- thymidine (s_1494) <=> thymidine (s_1493) in the cytoplasm. thymidine transport, no gene assigned.
- tryptophol (s_1529) <=> tryptophol (s_1530) in the cytoplasm. tryptophol transport, no gene assigned.
- 9H-xanthine (s_0358) <=> 9H-xanthine (s_0357) in the cytoplasm. xanthine transport, no gene assigned.
- xanthosine (s_1564) => xanthosine (s_1563) in the cytoplasm. xanthosine transport, no gene assigned.
- xylitol (s_1567) <=> xylitol (s_1566) in the cytoplasm. xylitol transport, encoded by HXT15 or FPS1.
- 14-demethyllanosterol (s_2766) <=> 14-demethyllanosterol (s_0122) in the cytoplasm. 14-demethyllanosterol transport, no gene assigned.
- ergosta-5,7,22,24(28)-tetraen-3beta-ol (s_2768) <=> ergosta-5,7,22,24(28)-tetraen-3beta-ol (s_0662) in the cytoplasm. ergosta-5,7,22,24(28)-tetraen-3beta-ol transport, no gene assigned.
- octanoate (s_1250) <=> octanoate (s_1248) in the cytoplasm. octanoate (n-C8:0) transport, no gene assigned.
- decanoate (s_0597) <=> decanoate (s_0595) in the cytoplasm. decanoate (n-C10:0) transport, no gene assigned.
- ATP + H2O + sodium => ADP + H+ + phosphate + sodium in the cytoplasm. Sodium transport ATPase 5 (EC 3.6.3.7), encoded by ENA5 or ENA2 or ENA1. added after new annotation (PR #142)
- choline (s_0512) <=> choline (s_0513) in the cytoplasm. Protein PNS1 (pH nine-sensitive protein 1), encoded by PNS1. added after new annotation (PR #142)
- glycerol 2-phosphate(2-) (s_4063) <=> glycerol 2-phosphate(2-) (s_4062) in the cytoplasm. glycerol 2-phosphate(2-) transport, no gene assigned.
- H+ (s_0796) + O-phospho-L-threonine (s_4065) <=> H+ (s_0794) + O-phospho-L-threonine (s_4064) in the cytoplasm. L-Threonine phosphate transport in via proton symport, no gene assigned.
- H+ (s_0796) + guanosine 2'-monophosphate (s_4067) <=> H+ (s_0794) + guanosine 2'-monophosphate (s_4066) in the cytoplasm. Guanosine transport via proton symport, no gene assigned. added after the Biolog update (PR #149); guanosine 2'-monophosphate_P Source
- H+ (s_0796) + 3'-GMP (s_4069) <=> H+ (s_0794) + 3'-GMP (s_4068) in the cytoplasm. Guanosine transport via proton symport(for 3'-GMP), no gene assigned. added after the Biolog update (PR #149); 3'-GMP_P Source
- H+ (s_0796) + 2-phosphoglycolate (s_4070) <=> H+ (s_0794) + 2-phosphoglycolate (s_4071) in the cytoplasm. 2-Phosphoglycolate transport in/out via proton symport, no gene assigned.
- cysteamine S-phosphate (s_4075) <=> cysteamine S-phosphate (s_4072) in the cytoplasm. cysteamine S-phosphate transport via proton symport, no gene assigned. added after the Biolog update (PR #149); cysteamine S-phosphate_P Source
- H+ (s_0796) + 2-aminobutanoate (s_4080) <=> H+ (s_0794) + 2-aminobutanoate (s_4079) in the cytoplasm. 2-aminobutyrate transport, no gene assigned. added after the Biolog update (PR #149); 2-aminobutanoate_N Source
- H+ (s_0796) + uridine 2'-phosphate (s_4082) <=> H+ (s_0794) + uridine 2'-phosphate (s_4081) in the cytoplasm. Uridine 2'-phosphate transport in via proton symport, no gene assigned.
- H+ (s_0796) + 3'-UMP (s_4084) <=> H+ (s_0794) + 3'-UMP (s_4083) in the cytoplasm. 3'-UMP transport in via proton symport, no gene assigned.
- H+ (s_0796) + N-phosphocreatine (s_4090) <=> H+ (s_0794) + N-phosphocreatine (s_4088) in the cytoplasm. N-phosphocreatine transport, no gene assigned. added after the Biolog update (PR #149); N-phosphocreatine_P Source
- H+ (s_0796) + creatinine (s_4091) <=> H+ (s_0794) + creatinine (s_4089) in the cytoplasm. creatinine transport, no gene assigned. added after the Biolog update (PR #149); N-phosphocreatine_P Source
- H+ (s_0796) + N(omega)-phospho-L-arginine (s_4093) <=> H+ (s_0794) + N(omega)-phospho-L-arginine (s_4092) in the cytoplasm. L-arginine phosphate transport in/out via proton symport, no gene assigned.
- H+ (s_0796) + triphosphate (s_4099) <=> H+ (s_0794) + triphosphate (s_4098) in the cytoplasm. Tripolyphosphate transport in via proton symport, no gene assigned.
- H+ (s_0796) + cytidine 2'-phosphate (s_4101) <=> H+ (s_0794) + cytidine 2'-phosphate (s_4100) in the cytoplasm. Cytidine- 2'- Monophosphate transport in via proton symport, no gene assigned.
- H+ (s_0796) + 2',3'-cyclic UMP (s_4103) <=> H+ (s_0794) + 2',3'-cyclic UMP (s_4102) in the cytoplasm. 2',3'-Cyclic UMP transport in via proton symport, no gene assigned.
- H+ (s_0796) + 3-sulfino-L-alanine (s_4105) <=> H+ (s_0794) + 3-sulfino-L-alanine (s_4104) in the cytoplasm. 3-Sulfino-L-alanine transport via proton antiport, no gene assigned.
- 3'-AMP (s_4107) <=> 3'-AMP (s_4106) in the cytoplasm. 3AMP transport via diffusion (extracellular to periplasm), no gene assigned.
- H+ (s_0796) + 6-O-alpha-D-glucopyranosyl-D-fructofuranose (s_4109) <=> H+ (s_0794) + 6-O-alpha-D-glucopyranosyl-D-fructofuranose (s_4108) in the cytoplasm. Palatinose transport in via proton symport, no gene assigned.
- H+ (s_0796) + N-acetyl-L-cysteine (s_4111) <=> H+ (s_0794) + N-acetyl-L-cysteine (s_4110) in the cytoplasm. Acetylcysteine transport via proton symport, no gene assigned.
- tetrathionate (s_4114) <=> tetrathionate (s_4112) in the cytoplasm. etrathionate transport via diffusion, no gene assigned.
- H+ (s_0796) + 5-dehydro-D-gluconate (s_4118) <=> H+ (s_0794) + 5-dehydro-D-gluconate (s_4117) in the cytoplasm. 5-Dehydro-D-gluconate transport via proton symport, no gene assigned.
- H+ (s_0796) + 2',3'-cyclic CMP (s_4127) <=> H+ (s_0794) + 2',3'-cyclic CMP (s_4126) in the cytoplasm. 2',3'-Cyclic CMP transport in via proton symport, no gene assigned.
- methanol (s_4123) => methanol (s_4124) in the cytoplasm. Methanol diffusion, no gene assigned.
- H+ (s_0796) + methyl alpha-D-glucopyranoside (s_4125) <=> H+ (s_0794) + methyl alpha-D-glucopyranoside (s_4122) in the cytoplasm. alpha-Methyl-D-glucoside transport via proton symport, no gene assigned.
- D-tagatose (s_4130) <=> D-tagatose (s_4128) in the cytoplasm. D-tagatose uptake via diffusion, encoded by HXT15 or HXT7 or HXT6 or HXT3 or HXT13 or HXT10 or HXT4 or HXT1 or HXT5 or HXT8 or HXT9 or HXT16 or HXT2 or HXT17 or HXT11. added after the Biolog update (PR #149); D-tagatose_C Source
- glycerol 1-phosphate (s_4049) <=> glycerol 1-phosphate (s_4048) in the cytoplasm. glycerol 1-phosphate transport, no gene assigned. added after the Biolog update (PR #149); glycerol 1-phosphate_P Source
- H+ (s_0796) + O-phosphonatooxy-D-serine(2-) (s_4078) <=> H+ (s_0794) + O-phosphonatooxy-D-serine(2-) (s_4077) in the cytoplasm. D-O-Phosphoserine transport in/out via proton symport, no gene assigned.
- H+ (s_0796) + L-cysteate (s_4139) <=> H+ (s_0794) + L-cysteate (s_4138) in the cytoplasm. L-Cysteate transport via proton symport, no gene assigned.
- H+ (s_0796) + 2-hydroxyethane-1-sulfonate (s_4116) <=> H+ (s_0794) + 2-hydroxyethane-1-sulfonate (s_4115) in the cytoplasm. 2-Hydroxyethanesulfonate transport via proton symport, no gene assigned.
- H+ (s_0796) + 3-oxalomalate(3-) (s_4137) <=> H+ (s_0794) + 3-oxalomalate(3-) (s_4136) in the cytoplasm. 3-Oxalomalate transport via proton symport, no gene assigned.
- H+ (s_0796) + N(alpha)-acetyl-L-methionine (s_4135) <=> H+ (s_0794) + N(alpha)-acetyl-L-methionine (s_4134) in the cytoplasm. N-Acetylmethionine transport via proton symport, no gene assigned.
- H+ (s_0796) + O(4)-phospho-L-tyrosine (s_4097) <=> H+ (s_0794) + O(4)-phospho-L-tyrosine (s_4096) in the cytoplasm. Phosphotyrosine transport via proton symport, no gene assigned.
- thymidine 3'-monophosphate (s_4045) <=> thymidine 3'-monophosphate (s_4044) in the cytoplasm. thymidine 3-monophosphate transport, no gene assigned. added after the Biolog update (PR #149); thymidine 3'-monophosphate_P Source
- thymidine 5'-monophosphate (s_4047) <=> thymidine 5'-monophosphate (s_4046) in the cytoplasm. thymidine 5-monophosphate transport, no gene assigned. added after the Biolog update (PR #149); thymidine 5'-monophosphate_P Source
- 2',3'-cyclic GMP (s_4095) <=> 2',3'-cyclic GMP (s_4094) in the cytoplasm. 23cGMP transport via diffusion (extracellular to periplasm), no gene assigned.
- H+ (s_0796) + 2-phospho-D-glyceric acid (s_4141) <=> 2-phospho-D-glyceric acid (s_0188) + H+ (s_0794) in the cytoplasm. D-Glycerate 2-phosphate transport in/out via proton symport, no gene assigned.
- H+ (s_0796) + 3-phosphonato-D-glycerate(3-) (s_4142) <=> 3-phosphonato-D-glycerate(3-) (s_0260) + H+ (s_0794) in the cytoplasm. 3-Phospho-D-glycerate transport in/out via proton symport, no gene assigned.
- D-glucose 1-phosphate (s_4145) <=> D-glucose 1-phosphate (s_0567) in the cytoplasm. D-glucose 1-phosphate transport via diffusion, no gene assigned.
- carbamoyl phosphate (s_4146) <=> carbamoyl phosphate (s_0455) in the cytoplasm. carbamoyl phosphate nuclear transport via diffusion, no gene assigned.
- H+ (s_0796) + 3-phospho-serine (s_4147) <=> 3-phospho-serine (s_0259) + H+ (s_0794) in the cytoplasm. O-Phospho-L-serine transport in via proton symport, no gene assigned.
- H+ (s_0796) + GMP (s_4148) <=> GMP (s_0782) + H+ (s_0794) in the cytoplasm. GMP transport via proton symport, no gene assigned.
- myo-inositol hexakisphosphate (s_4149) <=> myo-inositol hexakisphosphate (s_1158) in the cytoplasm. myo-inositol phosphate transport via diffusion (extracellular to periplasm), no gene assigned.
- D-glucose 6-phosphate (s_4150) <=> D-glucose 6-phosphate (s_0568) in the cytoplasm. D-glucose 6-phosphate transport, no gene assigned.
- UMP (s_4151) <=> UMP (s_1545) in the cytoplasm. UMP transport, no gene assigned.
- H+ (s_0796) + phosphoenolpyruvate (s_4152) <=> H+ (s_0794) + phosphoenolpyruvate (s_1360) in the cytoplasm. Phosphoenolpyruvate transport in via proton symport, no gene assigned.
- D-mannose 6-phosphate (s_4153) <=> D-mannose 6-phosphate (s_0574) in the cytoplasm. Mannose 6-phosphate transport via diffusion (extracellular to periplasm), no gene assigned.
- H+ (s_0796) + 6-phospho-D-gluconate (s_4155) <=> 6-phospho-D-gluconate (s_0340) + H+ (s_0794) in the cytoplasm. 6-Phospho-D-gluconate transport in/out via proton symport, no gene assigned.
- H+ (s_0796) + D-mannose 1-phosphate (s_4156) <=> D-mannose 1-phosphate (s_0573) + H+ (s_0794) in the cytoplasm. MAN1P transport in/out via proton symport, no gene assigned.
- 2 H+ (s_0796) + diphosphate (s_4157) <=> diphosphate (s_0633) + 2 H+ (s_0794) in the cytoplasm. Pyrophosphate transport in via proton symport, no gene assigned.
- choline phosphate (s_4158) <=> choline phosphate (s_0514) in the cytoplasm. Choline phosphate intracellular transport, no gene assigned. added after the Biolog update (PR #149); choline phosphate_P Source
- thiosulfate (s_4159) <=> thiosulfate (s_4113) in the cytoplasm. thiosulfate transport, no gene assigned.
- H+ (s_0796) + AMP (s_4160) <=> AMP (s_0423) + H+ (s_0794) in the cytoplasm. AMP transport in/out via proton symport, no gene assigned.
- 2',3'-cyclic AMP (s_4161) <=> 2',3'-cyclic AMP (s_0131) in the cytoplasm. 23cAMP transport via diffusion (extracellular to periplasm), no gene assigned.
- H+ (s_0796) + adenosine 2'-phosphate (s_4162) <=> adenosine 2'-phosphate (s_0389) + H+ (s_0794) in the cytoplasm. Adenosine- 2'-Monophosphate transport in via proton symport, no gene assigned.
- H+ (s_0796) + CMP (s_4163) <=> CMP (s_0526) + H+ (s_0794) in the cytoplasm. CMP transport in/out via proton symport, no gene assigned.
- D-Glucosamine (s_4164) <=> D-Glucosamine (s_3953) in the cytoplasm. D-glucosamine transport via diffusion (extracellular to periplasm), no gene assigned.
- glycerone (s_4167) <=> glycerone (s_0771) in the cytoplasm. Dihydroxyacetone transport via facilitated diffusion, no gene assigned.
- N-acetyl-L-glutamate (s_4172) <=> N-acetyl-L-glutamate (s_4173) in the cytoplasm. N-acetyl-L-glutamate transport, no gene assigned. added after the Biolog update (PR #149); N-acetyl-L-glutamate_N Source
- H+ (s_0796) + lipoamide (s_4174) <=> H+ (s_0794) + lipoamide (s_4175) in the cytoplasm. Lipoamide transport via proton symport, no gene assigned.
- L-Methionine S-oxide (s_4176) <=> L-Methionine S-oxide (s_3837) in the cytoplasm. L-methionine S-oxide transport via diffusion (extracellular), no gene assigned.
- H+ (s_0796) + cysteamine (s_4074) <=> H+ (s_0794) + cysteamine (s_4073) in the cytoplasm. Cysteamine transport via proton antiport, no gene assigned.
- H+ (s_0796) + Ca(2+) (s_4199) <=> H+ (s_0794) + Ca(2+) (s_3880) in the cytoplasm. Ca(2+) transport, encoded by SMF1. added for BiomassUpdate (PR #174)
- chloride (s_4200) <=> chloride (s_3778) in the cytoplasm. chloride transport, encoded by BOR1. added for BiomassUpdate (PR #174)
- H+ (s_0796) + Cu2(+) (s_4201) <=> H+ (s_0794) + Cu2(+) (s_4019) in the cytoplasm. Cu2(+) transport, encoded by SMF1. added for BiomassUpdate (PR #174)
- H+ (s_0796) + Mn(2+) (s_4202) <=> H+ (s_0794) + Mn(2+) (s_3801) in the cytoplasm. Mn(2+) transport, encoded by ALR1. added for BiomassUpdate (PR #174)
- H+ (s_0796) + Zn(2+) (s_4203) <=> H+ (s_0794) + Zn(2+) (s_3822) in the cytoplasm. Zn(2+) transport, encoded by ZRT1 or ZRT2. added for BiomassUpdate (PR #174)
- H+ (s_0796) + Mg(2+) (s_4204) <=> H+ (s_0794) + Mg(2+) (s_4013) in the cytoplasm. Mg(2+) transport, encoded by HIP1 or ALR1. added for BiomassUpdate (PR #174)
- ethyl hexanoate (s_4221) <=> ethyl hexanoate (s_4226) in the cytoplasm. ethyl hexanoate transport, no gene assigned. added for FA ester pathways (PR #190)
- ethyl octanoate (s_4222) <=> ethyl octanoate (s_4227) in the cytoplasm. ethyl octanoate transport, no gene assigned. added for FA ester pathways (PR #190)
- ethyl butanoate (s_4223) <=> ethyl butanoate (s_4228) in the cytoplasm. ethyl butanoate transport, no gene assigned. added for FA ester pathways (PR #190)
- hexyl acetate (s_4224) => hexyl acetate (s_4229) in the cytoplasm. hexyl acetate transport, no gene assigned. added for FA ester pathways (PR #190)
- ethyl decanoate (s_4225) => ethyl decanoate (s_4230) in the cytoplasm. ethyl decanoate transport, no gene assigned. added for FA ester pathways (PR #190)
- propanal (s_4232) <=> propanal (s_4236) in the cytoplasm. propanal transport, cytosol, no gene assigned. added for FA ester pathways (PR #190)
- propanol (s_4233) <=> propanol (s_4237) in the cytoplasm. 1-propyl alcohol transport, cytosol, no gene assigned. added for FA ester pathways (PR #190)
- methional (s_4238) <=> methional (s_4242) in the cytoplasm. methional transport, cytosol, no gene assigned. added for FA ester pathways (PR #190)
- methionol (s_4239) <=> methionol (s_4243) in the cytoplasm. methionol transport, cytosol, no gene assigned. added for FA ester pathways (PR #190)
- (4-hydroxyphenyl)acetaldehyde (s_4244) <=> (4-hydroxyphenyl)acetaldehyde (s_4248) in the cytoplasm. (4-hydroxyphenyl)acetaldehyde transport, cytosol, no gene assigned. added for FA ester pathways (PR #190)
- tyrosol (s_4245) <=> tyrosol (s_4249) in the cytoplasm. tyrosol transport, cytosol, no gene assigned. added for FA ester pathways (PR #190)
- tyrosyl acetate (s_4254) => tyrosyl acetate (s_4255) in the cytoplasm. tyrosyl acetate transport, no gene assigned. added for FA ester pathways (PR #190)
- methionyl acetate (s_4256) => methionyl acetate (s_4257) in the cytoplasm. methionyl acetate transport, no gene assigned. added for FA ester pathways (PR #190)
- propyl acetate (s_4258) => propyl acetate (s_4259) in the cytoplasm. propyl acetate transport, no gene assigned. added for FA ester pathways (PR #190)
- ethyl (2S)-lactate (s_4271) <=> ethyl (2S)-lactate (s_4270) in the cytoplasm. ethyl-(2S)-lactate transport, no gene assigned. Volatile esters and polyphosphate curation (PR #337)
- ethyl (2R)-lactate (s_4273) <=> ethyl (2R)-lactate (s_4272) in the cytoplasm. ethyl-(2R)-lactate transport, no gene assigned. Volatile esters and polyphosphate curation (PR #337)
- diethyl succinate (s_4274) <=> diethyl succinate (s_4275) in the cytoplasm. diethyl-succinate transport, no gene assigned. Volatile esters and polyphosphate curation (PR #337)
- monoethyl succinate (s_4276) <=> monoethyl succinate (s_4277) in the cytoplasm. monoethyl-succinate transport, no gene assigned. Volatile esters and polyphosphate curation (PR #337)
- ethyl benzoate (s_4278) <=> ethyl benzoate (s_4279) in the cytoplasm. ethyl-benzoate transport, no gene assigned. Volatile esters and polyphosphate curation (PR #337)
- ethyl pyruvate (s_4280) <=> ethyl pyruvate (s_4281) in the cytoplasm. ethyl-pyruvate transport, no gene assigned. Volatile esters and polyphosphate curation (PR #337)
- benzyl acetate (s_4288) <=> benzyl acetate (s_4289) in the cytoplasm. benzyl-acetate transport, no gene assigned. Volatile esters and polyphosphate curation (PR #337)
- ethyl isobutyrate (s_4286) <=> ethyl isobutyrate (s_4287) in the cytoplasm. ethyl-isobutyrate transport, no gene assigned. Volatile esters and polyphosphate curation (PR #337)
- ethyl 2-methylbutyrate (s_4283) <=> ethyl 2-methylbutyrate (s_4284) in the cytoplasm. ethyl-2-methylbutyrate transport, no gene assigned. Volatile esters and polyphosphate curation (PR #337)
- glycerol (s_0766) + H+ (s_0796) => glycerol (s_0765) + H+ (s_0794) in the cytoplasm. glycerol transport, encoded by STL1 or GUP1 or GUP2.
- glycerol (s_0765) => glycerol (s_0766) in the cytoplasm. glycerol transport via channel, encoded by AQY3 or FPS1.